# RNA degradation - Alteromonas sp. RKMC-009
KEGG pathway alr03018
Organism: Alteromonas sp. RKMC-009 (Prokaryotes > Bacteria > other Gammaproteobacteria > Alteromonas)
Genes are placed on KEGG's reference pathway by orthology. The organism may not use every step.
Class: Genetic Information Processing > Folding, sorting and degradation

Genes:
* rppH (DS731_03440): RNA pyrophosphohydrolase [K08311; EC 3.6.1.-]
* DS731_11945: ribonuclease E [K08300; EC 3.1.26.12]
* rhlB (DS731_18515): ATP-dependent RNA helicase RhlB [K03732; EC 5.6.2.7]
* DS731_05860: phosphopyruvate hydratase [K01689; EC 4.2.1.11]
* pnp (DS731_10280): polyribonucleotide nucleotidyltransferase [K00962; EC 2.7.7.8]
* DS731_17150: DEAD/DEAH box helicase [K11927; EC 5.6.2.7]
* DS731_02545: ribonuclease R [K12573; EC 3.1.13.1]
* DS731_03525: DEAD/DEAH box helicase [K05592; EC 5.6.2.7]
* DS731_05805: RecQ family ATP-dependent DNA helicase [K03654; EC 5.6.2.4]
* recQ (DS731_02130): DNA helicase RecQ [K03654; EC 5.6.2.4]
* DS731_00470: ATP-dependent DNA helicase RecQ [K03654; EC 5.6.2.4]
* rho (DS731_18505): transcription termination factor Rho [K03628]
* DS731_09010: ribonuclease J [K12574; EC 3.1.-.-]
* DS731_10670: ATP-dependent 6-phosphofructokinase [K00850; EC 2.7.1.11]
* dnaK (DS731_08645): molecular chaperone DnaK [K04043]
* groL (DS731_20625): chaperonin GroEL [K04077; EC 5.6.1.7]
* hfq (DS731_02490): RNA chaperone Hfq [K03666]
* ppk1 (DS731_04695): polyphosphate kinase 1 [K00937; EC 2.7.4.1]
* pcnB (DS731_02895): polynucleotide adenylyltransferase PcnB [K00970; EC 2.7.7.19]
